# Biosynthesis of nucleotide sugars - Planktomarina temperata
KEGG pathway ptp01250
Organism: Planktomarina temperata (Prokaryotes > Bacteria > Alphaproteobacteria > Planktomarina)
Genes are placed on KEGG's reference pathway by orthology. The organism may not use every step.
Class: Pathway map

[UDP-MurNAc biosynthesis, Fru-6P => UDP-MurNAc (module M00995, complete in this genome)]
(1) D-Fructose 6-phosphate => D-Glucosamine 6-phosphate. L-Glutamine + D-Fructose 6-phosphate <=> L-Glutamate + D-Glucosamine 6-phosphate (R00768, EC 2.6.1.16). Catalysed by glutamine---fructose-6-phosphate transaminase (isomerizing): glmS (RCA23_c13400).
(2) D-Glucosamine 6-phosphate => alpha-D-Glucosamine 1-phosphate. alpha-D-Glucosamine 1-phosphate <=> D-Glucosamine 6-phosphate (R02060, EC 5.4.2.10). Catalysed by phosphoglucosamine mutase: glmM (RCA23_c31010).
(3) alpha-D-Glucosamine 1-phosphate => N-Acetyl-alpha-D-glucosamine 1-phosphate. Acetyl-CoA + alpha-D-Glucosamine 1-phosphate <=> CoA + N-Acetyl-alpha-D-glucosamine 1-phosphate (R05332, EC 2.3.1.157). Catalysed by bifunctional UDP-N-acetylglucosamine pyrophosphorylase / glucosamine-1-phosphate N-acetyltransferase: glmU (RCA23_c13410).
(4) N-Acetyl-alpha-D-glucosamine 1-phosphate => UDP-N-acetyl-alpha-D-glucosamine. UTP + N-Acetyl-alpha-D-glucosamine 1-phosphate <=> Diphosphate + UDP-N-acetyl-alpha-D-glucosamine (R00416, EC 2.7.7.23). Catalysed by bifunctional UDP-N-acetylglucosamine pyrophosphorylase / glucosamine-1-phosphate N-acetyltransferase: glmU.
(5) UDP-N-acetyl-alpha-D-glucosamine => UDP-N-acetyl-3-(1-carboxyvinyl)-D-glucosamine. Phosphoenolpyruvate + UDP-N-acetyl-alpha-D-glucosamine <=> UDP-N-acetyl-3-(1-carboxyvinyl)-D-glucosamine + Orthophosphate (R00660, EC 2.5.1.7). Catalysed by UDP-N-acetylglucosamine 1-carboxyvinyltransferase: murA (RCA23_c03190).
(6) UDP-N-acetyl-3-(1-carboxyvinyl)-D-glucosamine => UDP-N-acetylmuramate. UDP-N-acetylmuramate + NAD+ <=> UDP-N-acetyl-3-(1-carboxyvinyl)-D-glucosamine + NADH + H+ (R03191, EC 1.3.1.98). Catalysed by UDP-N-acetylmuramate dehydrogenase: murB (RCA23_c10470). Alternatively: UDP-N-acetylmuramate + NADP+ <=> UDP-N-acetyl-3-(1-carboxyvinyl)-D-glucosamine + NADPH + H+ (R03192, EC 1.3.1.98). Catalysed by UDP-N-acetylmuramate dehydrogenase: murB.

[dTDP-L-Rha biosynthesis, Glc-1P => dTDP-L-Rha (module M00793, complete in this genome)]
(1) D-Glucose 1-phosphate => dTDP-glucose. dTTP + D-Glucose 1-phosphate <=> Diphosphate + dTDP-glucose (R02328, EC 2.7.7.24). Catalysed by glucose-1-phosphate thymidylyltransferase: rfbA (RCA23_c06940).
(2) dTDP-glucose => dTDP-4-oxo-6-deoxy-D-glucose. dTDP-glucose <=> dTDP-4-oxo-6-deoxy-D-glucose + H2O (R06513, EC 4.2.1.46). Catalysed by dTDP-glucose 4,6-dehydratase: rfbB (RCA23_c07030), RCA23_c18710.
(3) dTDP-4-oxo-6-deoxy-D-glucose <=> dTDP-4-dehydro-beta-L-rhamnose (R06514, EC 5.1.3.13). Catalysed by dTDP-4-dehydrorhamnose 3,5-epimerase: rfbC (RCA23_c07040).
(4) dTDP-4-dehydro-beta-L-rhamnose => dTDP-L-rhamnose. dTDP-L-rhamnose + NADP+ <=> dTDP-4-dehydro-beta-L-rhamnose + NADPH + H+ (R02777, EC 1.1.1.133). Catalysed by dTDP-4-dehydrorhamnose reductase: rfbD (RCA23_c07020).

[UDP-Glc biosynthesis, Glc => UDP-Glc (module M00549, complete in this genome)]
(1) alpha-D-Glucose => alpha-D-Glucose 6-phosphate. ATP + alpha-D-Glucose <=> ADP + alpha-D-Glucose 6-phosphate (R01786, EC 2.7.1.2). Catalysed by glucokinase: glk (RCA23_c17620).
(2) alpha-D-Glucose 6-phosphate => D-Glucose 1-phosphate. D-Glucose 1-phosphate <=> alpha-D-Glucose 6-phosphate (R00959, EC 5.4.2.2). Catalysed by phosphoglucomutase: pgm (RCA23_c07320).
(3) D-Glucose 1-phosphate => UDP-glucose. UTP + D-Glucose 1-phosphate <=> Diphosphate + UDP-glucose (R00289, EC 2.7.7.9). Catalysed by UTP--glucose-1-phosphate uridylyltransferase: galU (RCA23_c30130).

[UDP-GlcA/GalA biosynthesis, UDP-Glc => UDP-GlcA => UDP-GalA (module M00999, complete in this genome)]
(1) UDP-glucose => UDP-glucuronate. UDP-glucose + H2O + 2 NAD+ <=> UDP-glucuronate + 2 NADH + 2 H+ (R00286, EC 1.1.1.22). Catalysed by UDPglucose 6-dehydrogenase: ugd (RCA23_c08940).
(2) UDP-glucuronate <=> UDP-D-galacturonate (R01385, EC 5.1.3.6). Catalysed by UDP-glucuronate 4-epimerase: lspL1 (RCA23_c07160), lspL2 (RCA23_c30990).

[CMP-KDO biosynthesis, ribulose-5P => CMP-KDO (module M00063, partly present)]
(1) D-Ribulose 5-phosphate => D-Arabinose 5-phosphate. D-Arabinose 5-phosphate <=> D-Ribulose 5-phosphate (R01530, EC 5.3.1.13). Catalysed by arabinose-5-phosphate isomerase: kdsD (RCA23_c25490).
(2) D-Arabinose 5-phosphate => 3-Deoxy-D-manno-octulosonate 8-phosphate. 3-Deoxy-D-manno-octulosonate 8-phosphate + Orthophosphate <=> Phosphoenolpyruvate + D-Arabinose 5-phosphate + H2O (R03254, EC 2.5.1.55). Catalysed by 2-dehydro-3-deoxyphosphooctonate aldolase (KDO 8-P synthase): kdsA (RCA23_c25480).
(3) 3-Deoxy-D-manno-octulosonate 8-phosphate => 3-Deoxy-D-manno-octulosonate. Reaction R03350. No gene is listed for this step.
(4) 3-Deoxy-D-manno-octulosonate => CMP-3-deoxy-D-manno-octulosonate. CTP + 3-Deoxy-D-manno-octulosonate <=> Diphosphate + CMP-3-deoxy-D-manno-octulosonate (R03351, EC 2.7.7.38). Catalysed by 3-deoxy-manno-octulosonate cytidylyltransferase (CMP-KDO synthetase): kdsB (RCA23_c25500).

[UDP-MurNAc biosynthesis, anhMurNAc => UDP-MurNAc (module M00996, partly present)]
(1) 1,6-Anhydro-N-acetyl-beta-muramate => N-Acetylmuramic acid 6-phosphate. ATP + 1,6-Anhydro-N-acetyl-beta-muramate + H2O <=> ADP + N-Acetylmuramic acid 6-phosphate (R12755, EC 2.7.1.170). Catalysed by anhydro-N-acetylmuramic acid kinase: anmK (RCA23_c17250).
(2) N-Acetylmuramic acid 6-phosphate => N-Acetylmuramate. Reaction R11785. No gene is listed for this step.
(3) N-Acetylmuramate => N-Acetylmuramic acid alpha-1-phosphate. N-Acetylmuramate + ATP <=> N-Acetylmuramic acid alpha-1-phosphate + ADP (R11024, EC 2.7.1.221). Catalysed by N-acetylmuramate 1-kinase: RCA23_c30320.
(4) N-Acetylmuramic acid alpha-1-phosphate => UDP-N-acetylmuramate. N-Acetylmuramic acid alpha-1-phosphate + UTP <=> UDP-N-acetylmuramate + Diphosphate (R11025, EC 2.7.7.99). Catalysed by N-acetyl-alpha-D-muramate 1-phosphate uridylyltransferase: RCA23_c30330.

[UDP-GalNAcA biosynthesis, UDP-GlcNAc => UDP-GalNAcA (module M01036, partly present)]
(1) UDP-N-acetyl-alpha-D-glucosamine => UDP-N-acetyl-2-amino-2-deoxy-D-glucuronate. UDP-N-acetyl-alpha-D-glucosamine + 2 NAD+ + H2O <=> UDP-N-acetyl-2-amino-2-deoxy-D-glucuronate + 2 NADH + 2 H+ (R00421, EC 1.1.1.136). Catalysed by UDP-N-acetyl-D-glucosamine/UDP-N-acetyl-D-galactosamine dehydrogenase: RCA23_c07140.
(2) UDP-N-acetyl-2-amino-2-deoxy-D-glucuronate <=> UDP-N-acetyl-D-galactosaminuronic acid. Reaction R08706. No gene is listed for this step.
(3) From the substrate of step 1: UDP-N-acetyl-alpha-D-glucosamine <=> UDP-N-acetyl-D-galactosamine. Reaction R00418. No gene is listed for this step.
(4) UDP-N-acetyl-D-galactosamine => UDP-N-acetyl-D-galactosaminuronic acid. UDP-N-acetyl-D-galactosamine + 2 NAD+ + H2O <=> UDP-N-acetyl-D-galactosaminuronic acid + 2 NADH + 2 H+ (R06894, EC 1.1.1.-). Catalysed by UDP-N-acetyl-D-glucosamine/UDP-N-acetyl-D-galactosamine dehydrogenase: RCA23_c07140.

[Further reactions]
  UDP-N-acetyl-alpha-D-glucosamine => N-Acetyl-D-mannosamine. UDP-N-acetyl-alpha-D-glucosamine + H2O <=> N-Acetyl-D-mannosamine + UDP (R00414, EC 3.2.1.183). Catalysed by UDP-N-acetylglucosamine 2-epimerase (hydrolysing): wecB (RCA23_c08960).
  UDP-N-acetyl-2-amino-2-deoxy-D-glucuronate => UDP-2-acetamido-2-deoxy-alpha-D-ribo-hex-3-uluronate. UDP-N-acetyl-2-amino-2-deoxy-D-glucuronate + NAD+ <=> UDP-2-acetamido-2-deoxy-alpha-D-ribo-hex-3-uluronate + NADH + H+ (R10140, EC 1.1.1.335). Catalysed by UDP-N-acetyl-2-amino-2-deoxyglucuronate dehydrogenase: RCA23_c02930.
  N,N'-Diacetyllegionaminate => CMP-N,N'-diacetyllegionaminate. CTP + N,N'-Diacetyllegionaminate <=> CMP-N,N'-diacetyllegionaminate + Diphosphate (R10182, EC 2.7.7.82). Catalysed by CMP-N,N'-diacetyllegionaminic acid synthase: RCA23_c02120.
  UDP-glucose <=> UDP-alpha-D-galactose (R00291, EC 5.1.3.2). Catalysed by UDP-glucose 4-epimerase: galE (RCA23_c28970).
  alpha-D-Glucose 6-phosphate <=> D-Fructose 6-phosphate (R13199, EC 5.3.1.9). Catalysed by glucose-6-phosphate isomerase: pgi (RCA23_c16530).
  N-Acetyl-D-glucosamine => N-Acetyl-alpha-D-glucosamine 1-phosphate. N-Acetyl-D-glucosamine + ATP <=> N-Acetyl-alpha-D-glucosamine 1-phosphate + ADP (R08968, EC 2.7.1.162, 2.7.1.-). Catalysed by N-acetylmuramate 1-kinase: RCA23_c30320.
  D-Fructose => D-Fructose 6-phosphate. ATP + D-Fructose <=> ADP + D-Fructose 6-phosphate (R00760, EC 2.7.1.4). Catalysed by fructokinase: RCA23_c29070.

[Modules complete in this genome]
  UDP-Glc biosynthesis, Glc => UDP-Glc (M00549)
  dTDP-L-Rha biosynthesis, Glc-1P => dTDP-L-Rha (M00793)
  UDP-GlcNAc biosynthesis, prokaryotes, Fru-6P => UDP-GlcNAc (M00909)
  UDP-MurNAc biosynthesis, Fru-6P => UDP-MurNAc (M00995)
  UDP-GlcA/GalA biosynthesis, UDP-Glc => UDP-GlcA => UDP-GalA (M00999)
